One subsystem of Lactobacillus plantarum WCFS1 (zimmmermann-kogadeeva-group/GEMsembler), a genome-scale metabolic model of Lactiplantibacillus plantarum WCFS1: 3 reactions and 6 genes.
The model file names no subsystems; reactions are grouped by the subsystem or pathway that their identifiers have in BiGG, VMH, KEGG or MetaCyc, so a group may be only a fragment of its pathway.

reaction | equation | compartment | EC | gene rule | PMID
L-arabinitol:NADP oxidoreductase | L-arabinitol + NADP+ <-> L-arabinose + H+ + NADPH | cytoplasm | 1.1.1.21 | 220668.9.peg.112 or 220668.9.peg.184 or 220668.9.peg.2639 or 220668.9.peg.2834 | -
L-ribulose-5-phosphate 3-epimerase | L-Ribulose 5-phosphate <-> L-Xylulose 5-phosphate | cytoplasm | - | 220668.9.1369_38.peg | -
Rhamnulokinase | ATP + L-xylulose <-> ADP + H+ + L-Xylulose 1-phosphate | cytoplasm | 2.7.1.5 | 220668.9.peg.3000 | -

Genes: 220668.9.peg.112, 220668.9.peg.184, 220668.9.peg.2639, 220668.9.peg.2834, 220668.9.1369_38.peg, 220668.9.peg.3000

Subsystem: Pentose and glucuronate interconversions